Annotated_Hydrocow_Kbase (AzizBenA/iABA974_SoF1_GEM): Methane metabolism
Organism: an organism or community that the file does not name
7 reactions and 9 genes.
The model file names no subsystems; reactions are grouped by the subsystem or pathway that their identifiers have in BiGG, VMH, KEGG or MetaCyc, so a group may be only a fragment of its pathway.

reaction | equation | compartment | EC | gene rule | PMID
rxn00549_c0: D-Fructose-1,6-bisphosphate 1-phosphohydrolase | H2O + D-fructose-1,6-bisphosphate -> Phosphate + D-fructose-6-phosphate | cytosol | 3.1.3.11 | Annotated_genome.CDS.2884 or (Annotated_genome.CDS.3389 and Annotated_genome.CDS.850) | -
rxn00786_c0: D-fructose-1,6-bisphosphate D-glyceraldehyde-3-phosphate-lyase (glycerone-phosphate-forming) | D-fructose-1,6-bisphosphate <-> Glycerone-phosphate + Glyceraldehyde3-phosphate | cytosol | 4.1.2.13 | Annotated_genome.CDS.847 or Annotated_genome.CDS.1951 | -
rxn04791_c0: S-(hydroxymethyl)glutathione synthase | GSH + Formaldehyde <-> S-(Hydroxymethyl)glutathione | cytosol | 4.4.1.22 | - | -
rxn02431_c0: Formylmethanofuran:5,6,7,8-tetrahydromethanopterin 5-formyltransferase | Methanofuran + 5-Formyl-H4MPT -> H+ + Formylmethanofuran + H4MPT | cytosol | 2.3.1.101 | Annotated_genome.CDS.644 | -
rxn07847_c0: rxn07847 | Formaldehyde + H4MPT <-> H2O + 5,10-Methylenetetrahydromethanopterin | cytosol | 4.2.1.147, 4.3.-.- | Annotated_genome.CDS.618 | -
rxn03079_c0: 5,10-Methylenetetrahydromethanopterin:coenzyme-F420 oxidoreductase | H+ + Coenzyme F420 + 5,10-Methylenetetrahydromethanopterin <-> Reduced coenzyme F420 + 5,10-Methenyltetrahydromethanopterin | cytosol | 1.5.99.9, 1.5.98.1, 1.12.98.2 | Annotated_genome.CDS.637 | -
rxn02480_c0: 5,10-Methenyltetrahydromethanopterin 10-hydrolase (decyclizing) | H2O + 5,10-Methenyltetrahydromethanopterin <-> H+ + 5-Formyl-H4MPT | cytosol | 3.5.4.27 | Annotated_genome.CDS.638 | -

Genes: Annotated_genome.CDS.2884, Annotated_genome.CDS.3389, Annotated_genome.CDS.850, Annotated_genome.CDS.847, Annotated_genome.CDS.1951, Annotated_genome.CDS.644, Annotated_genome.CDS.618, Annotated_genome.CDS.637, Annotated_genome.CDS.638